ATLASmodel_new (apachecolab/GEM-Generation-Pipeline): D-Glutamine and D-glutamate metabolism
Organism: an organism or community that the file does not name
5 reactions.
The model file names no subsystems; reactions are grouped by the subsystem or pathway that their identifiers have in BiGG, VMH, KEGG or MetaCyc, so a group may be only a fragment of its pathway.

- H2O + Pidolic acid <-> L-Glutamate. R129926, no gene assigned. KEGG R01583.
- ATP + L-Glutamate + UDP-N-acetylmuramoyl-L-alanine <-> ADP + Orthophosphate + UDP-N-acetylmuramoyl-L-alanyl-D-glutamate. R134773, no gene assigned. KEGG R02783.
- ATP + L-Alanine + UDP-N-acetylmuramate <-> ADP + Orthophosphate + UDP-N-acetylmuramoyl-L-alanine. R134764, no gene assigned. KEGG R03193.
- H2O + D-Glutamine <-> Ammonia + D-Glutamate. R137785, no gene assigned. KEGG R01579.
- H2O + Oxygen + D-Glutamate <-> Ammonia + 2-Oxoglutarate + Hydrogen peroxide|H2O2|Oxydol|. R137567, no gene assigned. KEGG R00279.